Pathway: Metabolic pathways - Pyruvatibacter mobilis (part 6 of 6)
KEGG pathway pmob01100
Organism: Pyruvatibacter mobilis (Prokaryotes > Bacteria > Alphaproteobacteria > Pyruvatibacter)
Projected from a reference pathway through KEGG orthologs, so not all of it need apply to this organism.

Further reactions
* 3-Hydroxypimeloyl-CoA <=> 3-Oxopimeloyl-CoA. 3-Hydroxypimeloyl-CoA + NAD+ <=> 3-Oxopimeloyl-CoA + NADH + H+ (R05305, EC 1.1.1.35). Catalysed by 3-hydroxyacyl-CoA dehydrogenase / enoyl-CoA hydratase / 3-hydroxybutyryl-CoA epimerase: HG718_11255; 3-hydroxyacyl-CoA dehydrogenase: HG718_01385.
* Biotin <=> Biotinyl-5'-AMP. ATP + Biotin <=> Diphosphate + Biotinyl-5'-AMP (R01074, EC 6.3.4.15). Catalysed by BirA family transcriptional regulator, biotin operon repressor / biotin---[acetyl-CoA-carboxylase] ligase: HG718_07675.
* Biotinyl-5'-AMP <=> Holo-[carboxylase]. Biotinyl-5'-AMP + Apo-[carboxylase] <=> AMP + Holo-[carboxylase] (R05145, EC 6.3.4.15). Catalysed by BirA family transcriptional regulator, biotin operon repressor / biotin---[acetyl-CoA-carboxylase] ligase: HG718_07675.
* HCO3- <=> CO2. HCO3- + H+ <=> CO2 + H2O (R10092, EC 4.2.1.1). Catalysed by carbonic anhydrase: can (HG718_05610).
* Maltose <=> D-Glucose. Maltose + H2O <=> 2 D-Glucose (R00028, EC 3.2.1.20). Catalysed by alpha-glucosidase: HG718_06140.
* 4a-Hydroxytetrahydrobiopterin <=> Dihydrobiopterin. 4a-Hydroxytetrahydrobiopterin <=> Dihydrobiopterin + H2O (R04734, EC 4.2.1.96). Catalysed by 4a-hydroxytetrahydrobiopterin dehydratase: HG718_14495.
* Tetrahydrobiopterin <=> 7,8-Dihydrobiopterin. Tetrahydrobiopterin + NADP+ <=> 7,8-Dihydrobiopterin + NADPH + H+ (R11765, EC 1.5.1.3). Catalysed by dihydrofolate reductase: HG718_03385.
* Tyramine <=> 4-Hydroxyphenylacetaldehyde. Tyramine + H2O + Oxygen <=> 4-Hydroxyphenylacetaldehyde + Ammonia + Hydrogen peroxide (R02382, EC 1.4.3.4). Catalysed by monoamine oxidase: HG718_02460.
* Ectoine <=> 5-Hydroxyectoine. Ectoine + 2-Oxoglutarate + Oxygen <=> 5-Hydroxyectoine + Succinate + CO2 (R08050, EC 1.14.11.55). Catalysed by ectoine hydroxylase: thpD (HG718_03635).
* Sphinganine 1-phosphate <=> Ethanolamine phosphate. Sphinganine 1-phosphate <=> Ethanolamine phosphate + Hexadecanal (R02464, EC 4.1.2.27). Catalysed by sphinganine-1-phosphate aldolase: HG718_09640.
* S-(Hydroxymethyl)glutathione <=> S-Formylglutathione. S-(Hydroxymethyl)glutathione + NAD+ <=> S-Formylglutathione + NADH + H+ (R06983, EC 1.1.1.284). Catalysed by S-(hydroxymethyl)glutathione dehydrogenase / alcohol dehydrogenase: HG718_06690.
* Molybdoenzyme molybdenum cofactor <=> Guanylyl molybdenum cofactor. Molybdoenzyme molybdenum cofactor + GTP <=> Guanylyl molybdenum cofactor + Diphosphate (R11581, EC 2.7.7.77). Catalysed by molybdenum cofactor guanylyltransferase: HG718_09400.
* Molybdoenzyme molybdenum cofactor <=> Cytidylyl molybdenum cofactor. Molybdoenzyme molybdenum cofactor + CTP <=> Cytidylyl molybdenum cofactor + Diphosphate (R11582, EC 2.7.7.76). Catalysed by molybdenum cofactor cytidylyltransferase: HG718_13805.
* Dopamine <=> 3,4-Dihydroxyphenylacetaldehyde. Dopamine + H2O + Oxygen <=> 3,4-Dihydroxyphenylacetaldehyde + Ammonia + Hydrogen peroxide (R04300, EC 1.4.3.4). Catalysed by monoamine oxidase: HG718_02460.
* 3-Methoxytyramine <=> 3-Methoxy-4-hydroxyphenylacetaldehyde. 3-Methoxytyramine + H2O + Oxygen <=> 3-Methoxy-4-hydroxyphenylacetaldehyde + Hydrogen peroxide + Ammonia (R04890, EC 1.4.3.4). Catalysed by monoamine oxidase: HG718_02460.
* 5-Oxoproline <=> L-Glutamate. ATP + 5-Oxoproline + 2 H2O <=> ADP + Orthophosphate + L-Glutamate (R00251, EC 3.5.2.9). Catalysed by 5-oxoprolinase (ATP-hydrolysing): HG718_03160.
* Propanoate <=> Propanoyl-CoA. ATP + Propanoate + CoA <=> AMP + Diphosphate + Propanoyl-CoA (R00925, EC 6.2.1.1, 6.2.1.17). Catalysed by acetyl-CoA synthetase: acs; propionyl-CoA synthetase: HG718_01870.
* D-Tagatose 6-phosphate <=> D-Tagatose 1,6-bisphosphate. D-Tagatose 6-phosphate + ATP <=> D-Tagatose 1,6-bisphosphate + ADP (R03236, EC 2.7.1.11). Catalysed by ATP-dependent phosphofructokinase / diphosphate-dependent phosphofructokinase: HG718_10535, HG718_10540.
* myo-Inositol 4-phosphate <=> myo-Inositol. myo-Inositol 4-phosphate + H2O <=> myo-Inositol + Orthophosphate (R01186, EC 3.1.3.25). Catalysed by myo-inositol-1(or 4)-monophosphatase: HG718_01945, HG718_10330.
* 4-Aminobutyraldehyde <=> 4-Aminobutanoate. 4-Aminobutyraldehyde + NADP+ + H2O <=> 4-Aminobutanoate + NADPH + H+ (R01986, EC 1.2.1.3). Catalysed by aldehyde dehydrogenase (NAD+): HG718_10965.
* 4-Aminobutyraldehyde <=> 4-Aminobutanoate. 4-Aminobutyraldehyde + NAD+ + H2O <=> 4-Aminobutanoate + NADH + H+ (R02549, EC 1.2.1.3). Catalysed by aldehyde dehydrogenase (NAD+): HG718_10965.
* L-Noradrenaline <=> 3,4-Dihydroxymandelaldehyde. L-Noradrenaline + H2O + Oxygen <=> 3,4-Dihydroxymandelaldehyde + Ammonia + Hydrogen peroxide (R02532, EC 1.4.3.4). Catalysed by monoamine oxidase: HG718_02460.
* 3,4-Dihydroxymandelaldehyde <=> L-Adrenaline. L-Adrenaline + H2O + Oxygen <=> 3,4-Dihydroxymandelaldehyde + Methylamine + Hydrogen peroxide (R02919, EC 1.4.3.4). Catalysed by monoamine oxidase: HG718_02460.
* L-Metanephrine <=> 3-Methoxy-4-hydroxyphenylglycolaldehyde. L-Metanephrine + H2O + Oxygen <=> 3-Methoxy-4-hydroxyphenylglycolaldehyde + Hydrogen peroxide + Methylamine (R04894, EC 1.4.3.4). Catalysed by monoamine oxidase: HG718_02460.
* 3,4-Dihydroxymandelaldehyde <=> 3,4-Dihydroxyphenylethyleneglycol. 3,4-Dihydroxyphenylethyleneglycol + NAD+ <=> 3,4-Dihydroxymandelaldehyde + NADH + H+ (R04880, EC 1.1.1.1). Catalysed by S-(hydroxymethyl)glutathione dehydrogenase / alcohol dehydrogenase: HG718_06690; alcohol dehydrogenase, propanol-preferring: HG718_08240.
* L-Normetanephrine <=> 3-Methoxy-4-hydroxyphenylglycolaldehyde. L-Normetanephrine + H2O + Oxygen <=> 3-Methoxy-4-hydroxyphenylglycolaldehyde + Ammonia + Hydrogen peroxide (R04893, EC 1.4.3.4). Catalysed by monoamine oxidase: HG718_02460.
* Creatinine <=> Creatine. Creatinine + H2O <=> Creatine (R01884, EC 3.5.2.10). Catalysed by creatinine amidohydrolase: HG718_14075.
* 3'-Phosphoadenylyl sulfate <=> Adenylyl sulfate. 3'-Phosphoadenylyl sulfate + H2O <=> Adenylyl sulfate + Orthophosphate (R00508, EC 3.1.3.7). Catalysed by 3'(2'), 5'-bisphosphate nucleotidase: cysQ (HG718_02240).
* sn-Glycerol 3-phosphate <=> Glycerone phosphate. sn-Glycerol 3-phosphate + NAD+ <=> Glycerone phosphate + NADH + H+ (R00842, EC 1.1.1.94). Catalysed by glycerol-3-phosphate dehydrogenase (NAD(P)+): HG718_14105.
* sn-Glycerol 3-phosphate <=> Glycerone phosphate. sn-Glycerol 3-phosphate + NADP+ <=> Glycerone phosphate + NADPH + H+ (R00844, EC 1.1.1.94). Catalysed by glycerol-3-phosphate dehydrogenase (NAD(P)+): HG718_14105.
* sn-Glycerol 3-phosphate <=> Glycerol. ATP + Glycerol <=> ADP + sn-Glycerol 3-phosphate (R00847, EC 2.7.1.30). Catalysed by glycerol kinase: glpK (HG718_04810).
* sn-Glycerol 3-phosphate <=> Glycerone phosphate. sn-Glycerol 3-phosphate + FAD <=> Glycerone phosphate + FADH2 (R00848, EC 1.1.5.3). Catalysed by glycerol-3-phosphate dehydrogenase: HG718_00760; glycerol-3-phosphate dehydrogenase subunit C: HG718_13040.
* sn-Glycerol 3-phosphate <=> 1-Acyl-sn-glycerol 3-phosphate. Acyl phosphate + sn-Glycerol 3-phosphate <=> 1-Acyl-sn-glycerol 3-phosphate + Orthophosphate (R12241, EC 2.3.1.275). Catalysed by acyl phosphate:glycerol-3-phosphate acyltransferase: plsY (HG718_05470).
* Acylglycerone phosphate <=> O-Alkylglycerone phosphate. Acylglycerone phosphate + Long-chain alcohol <=> O-Alkylglycerone phosphate + Long-chain acid anion (R04311, EC 2.5.1.26). Catalysed by alkyldihydroxyacetonephosphate synthase: HG718_00750.
* 1,2-Diacyl-sn-glycerol <=> Phosphatidate. ATP + 1,2-Diacyl-sn-glycerol <=> ADP + Phosphatidate (R02240, EC 2.7.1.107). Catalysed by diacylglycerol kinase (ATP): HG718_01600.
* Phosphatidylethanolamine <=> Phosphatidate. Phosphatidylethanolamine + H2O <=> Ethanolamine + Phosphatidate (R02051, EC 3.1.4.4). Catalysed by phospholipase D1/2: HG718_09560.
* CDP-diacylglycerol <=> Phosphatidylglycerophosphate. CDP-diacylglycerol + sn-Glycerol 3-phosphate <=> CMP + Phosphatidylglycerophosphate (R01801, EC 2.7.8.5). Catalysed by CDP-diacylglycerol---glycerol-3-phosphate 3-phosphatidyltransferase: pgsA (HG718_02810).
* Phosphatidylglycerophosphate <=> Phosphatidylglycerol. Phosphatidylglycerophosphate + H2O <=> Phosphatidylglycerol + Orthophosphate (R02029, EC 3.1.3.27). Catalysed by phosphatidylglycerophosphatase A: HG718_07290.
* CDP-diacylglycerol + Phosphatidylglycerol <=> Cardiolipin. Phosphatidylglycerol + CDP-diacylglycerol <=> Cardiolipin + CMP (R02030, EC 2.7.8.41). Catalysed by cardiolipin synthase (CMP-forming): HG718_08160.
* D-Glucose 6-phosphate <=> D-Glucose. ATP + D-Glucose <=> ADP + D-Glucose 6-phosphate (R00299, EC 2.7.1.2). Catalysed by glucokinase: glk.
* D-Glucose 6-phosphate <=> D-Fructose 6-phosphate (R00771, EC 5.3.1.9). Catalysed by glucose-6-phosphate isomerase: HG718_10440.
* Glutathione <=> Cys-Gly. Glutathione + H2O <=> Cys-Gly + L-Glutamate (R00494, EC 3.4.19.13). Catalysed by gamma-glutamyltranspeptidase / glutathione hydrolase: ggt (HG718_00155), HG718_08060, HG718_11915, ggt (HG718_12710).
* Cys-Gly <=> Glycine + L-Cysteine. Cys-Gly + H2O <=> L-Cysteine + Glycine (R00899, EC 3.4.11.1, 3.4.11.2). Catalysed by leucyl aminopeptidase: HG718_08200, HG718_12500; aminopeptidase N: pepN (HG718_08815).
* Glutathione <=> (5-L-Glutamyl)-L-amino acid. Glutathione + L-Amino acid <=> Cys-Gly + (5-L-Glutamyl)-L-amino acid (R01262, EC 2.3.2.2). Catalysed by gamma-glutamyltranspeptidase / glutathione hydrolase: ggt, HG718_08060, HG718_11915.
* Glutathione <=> R-S-Glutathione. RX + Glutathione <=> Halide + R-S-Glutathione (R03522, EC 2.5.1.18). Catalysed by glutathione S-transferase: HG718_01650, HG718_02910, HG718_06750, HG718_07375, HG718_07405, HG718_12210, HG718_12310, HG718_12495, HG718_13060, HG718_13865.
* R-S-Glutathione <=> R-S-Cysteinylglycine. R-S-Glutathione + H2O <=> R-S-Cysteinylglycine + L-Glutamate (R03916, EC 2.3.2.2). Catalysed by gamma-glutamyltranspeptidase / glutathione hydrolase: ggt, HG718_08060, HG718_11915.
* R-S-Cysteinylglycine <=> S-Substituted L-cysteine. R-S-Cysteinylglycine + H2O <=> S-Substituted L-cysteine + Glycine (R04951, EC 3.4.11.1, 3.4.11.2). Catalysed by leucyl aminopeptidase: HG718_08200, HG718_12500; aminopeptidase N: pepN.
* Glutathione disulfide <=> Glutathione. 2 Glutathione + NADP+ <=> Glutathione disulfide + NADPH + H+ (R00115, EC 1.8.1.7). Catalysed by glutathione reductase (NADPH): gor (HG718_08600).
* Glutathione <=> 5-Oxoproline + Cys-Gly. Glutathione <=> Cys-Gly + 5-Oxoproline (R11861, EC 4.3.2.7). Catalysed by glutathione-specific gamma-glutamylcyclotransferase: HG718_00230, HG718_09270, HG718_10495.
* Glutathione disulfide <=> Glutathione. Hydrogen peroxide + 2 Glutathione <=> Glutathione disulfide + 2 H2O (R00274, EC 1.11.1.9). Catalysed by glutathione peroxidase: HG718_10500.
* Glutathione disulfide <=> Glutathione. 2 Glutathione + ROOH <=> Glutathione disulfide + H2O + ROH (R12578, EC 1.11.1.27). Catalysed by glutaredoxin/glutathione-dependent peroxiredoxin: HG718_10185.
* L-Fuculose 1-phosphate <=> Glycerone phosphate. L-Fuculose 1-phosphate <=> Glycerone phosphate + (S)-Lactaldehyde (R02262, EC 4.1.2.17). Catalysed by L-fuculose-phosphate aldolase: HG718_12750.
* Nitroalkane <=> Nitrite. Ethylnitronate + Oxygen + Reduced FMN <=> Acetaldehyde + Nitrite + FMN + H2O (R00025, EC 1.13.12.16). Catalysed by nitronate monooxygenase: HG718_09340.
* Peptide <=> L-Proline. Peptide + H2O <=> L-Proline + Peptide (R00135, EC 3.4.11.5). Catalysed by proline iminopeptidase: pip (HG718_05275), pip (HG718_11070).
* L-Asparagine <=> L-Aspartate. ATP + L-Aspartate + L-Glutamine + H2O <=> AMP + Diphosphate + L-Asparagine + L-Glutamate (R00578, EC 6.3.5.4). Catalysed by asparagine synthase (glutamine-hydrolysing): asnB (HG718_00045), asnB (HG718_00105), asnB (HG718_01225), asnB (HG718_09870), asnB (HG718_15550).
* ITP <=> IMP. ITP + H2O <=> IMP + Diphosphate (R00720, EC 3.6.1.66). Catalysed by XTP/dITP diphosphohydrolase: rdgB; nucleoside triphosphate diphosphatase: mazG.
* ITP <=> IDP. ATP + IDP <=> ADP + ITP (R00722, EC 2.7.4.6). Catalysed by nucleoside-diphosphate kinase: ndk.
* Ethanol <=> Acetaldehyde. Ethanol + NAD+ <=> Acetaldehyde + NADH + H+ (R00754, EC 1.1.1.1). Catalysed by S-(hydroxymethyl)glutathione dehydrogenase / alcohol dehydrogenase: HG718_06690; alcohol dehydrogenase, propanol-preferring: HG718_08240.
* O-Acetyl-L-homoserine <=> L-Homocysteine. O-Acetyl-L-homoserine + Hydrogen sulfide <=> L-Homocysteine + Acetate (R01287, EC 2.5.1.49). Catalysed by O-acetylhomoserine (thiol)-lyase: HG718_06015.
* Acyl-[acyl-carrier protein] <=> trans-2,3-Dehydroacyl-[acyl-carrier protein]. Acyl-[acyl-carrier protein] + NADP+ <=> trans-2,3-Dehydroacyl-[acyl-carrier protein] + NADPH + H+ (R01404, EC 1.3.1.10). Catalysed by enoyl-[acyl-carrier protein] reductase I: fabI.
* Cob(I)alamin <=> Cobamide coenzyme. ATP + Cob(I)alamin <=> Triphosphate + Cobamide coenzyme (R01492, EC 2.5.1.17). Catalysed by cob(I)alamin adenosyltransferase: HG718_03620.
* Deoxycytidine <=> dCMP. dCMP + H2O <=> Deoxycytidine + Orthophosphate (R01664, EC 3.1.3.5, 3.1.3.89). Catalysed by 5'/3'-nucleotidase: surE; 5'-nucleotidase: HG718_09920.
* Pyridoxal <=> Pyridoxamine. Pyridoxamine + H2O + Oxygen <=> Pyridoxal + Ammonia + Hydrogen peroxide (R01710, EC 1.4.3.5). Catalysed by pyridoxamine 5'-phosphate oxidase: pdxH, HG718_09900.
* Pyridoxal <=> Pyridoxine. Pyridoxine + Oxygen <=> Pyridoxal + Hydrogen peroxide (R01711, EC 1.4.3.5). Catalysed by pyridoxamine 5'-phosphate oxidase: pdxH, HG718_09900.
* (R)-S-Lactoylglutathione <=> (R)-Lactate. (R)-S-Lactoylglutathione + H2O <=> Glutathione + (R)-Lactate (R01736, EC 3.1.2.6). Catalysed by hydroxyacylglutathione hydrolase: gloB (HG718_00185), HG718_07215.
* O-Acetyl-L-homoserine <=> L-Homoserine. Acetyl-CoA + L-Homoserine <=> CoA + O-Acetyl-L-homoserine (R01776, EC 2.3.1.31). Catalysed by homoserine O-acetyltransferase/O-succinyltransferase: HG718_00205.
* O-Acetyl-L-homoserine <=> L-Homocysteine. O-Acetyl-L-homoserine + Thiosulfate + Thioredoxin + H+ <=> L-Homocysteine + Sulfite + Thioredoxin disulfide + Acetate (R02026). Catalysed by O-acetylhomoserine (thiol)-lyase: HG718_06015.
* Imidazole-4-acetaldehyde <=> Imidazole-4-acetate. Imidazole-4-acetaldehyde + NAD+ + H2O <=> Imidazole-4-acetate + NADH + H+ (R04065, EC 1.2.1.3). Catalysed by aldehyde dehydrogenase (NAD+): HG718_10965.
* N-Methylhistamine <=> Methylimidazole acetaldehyde. N-Methylhistamine + H2O + Oxygen <=> Methylimidazole acetaldehyde + Ammonia + Hydrogen peroxide (R04674, EC 1.4.3.4). Catalysed by monoamine oxidase: HG718_02460.
* Nicotinamide-beta-riboside <=> Nicotinamide D-ribonucleotide. Nicotinamide D-ribonucleotide + H2O <=> Nicotinamide-beta-riboside + Orthophosphate (R02323, EC 3.1.3.5). Catalysed by 5'/3'-nucleotidase: surE.
* Nicotinamide D-ribonucleotide <=> NAD+. NAD+ + H2O <=> AMP + Nicotinamide D-ribonucleotide (R00103, EC 3.6.1.22, 3.6.1.9). Catalysed by NAD+ diphosphatase: nudC; nucleoside triphosphate diphosphatase: mazG.
* Nicotinamide D-ribonucleotide <=> NAD+. ATP + Nicotinamide D-ribonucleotide <=> Diphosphate + NAD+ (R00137, EC 2.7.7.18). Catalysed by nicotinate-nucleotide adenylyltransferase: HG718_15010.
* Nicotinamide D-ribonucleotide <=> Nicotinate D-ribonucleotide. Nicotinamide D-ribonucleotide + H2O <=> Nicotinate D-ribonucleotide + Ammonia (R02322, EC 3.5.1.42). Catalysed by nicotinamide-nucleotide amidase: HG718_00735, HG718_07295.
* Deoxyuridine <=> dUMP. dUMP + H2O <=> Deoxyuridine + Orthophosphate (R02102, EC 3.1.3.5, 3.1.3.89). Catalysed by 5'/3'-nucleotidase: surE; 5'-nucleotidase: HG718_09920.
* (R)-S-Lactoylglutathione <=> Methylglyoxal. (R)-S-Lactoylglutathione <=> Glutathione + Methylglyoxal (R02530, EC 4.4.1.5). Catalysed by lactoylglutathione lyase: HG718_06115.
* beta-D-Fructose 6-phosphate <=> alpha-D-Glucose 6-phosphate. alpha-D-Glucose 6-phosphate <=> beta-D-Fructose 6-phosphate (R02740, EC 5.3.1.9). Catalysed by glucose-6-phosphate isomerase: HG718_10440.
* 3-Oxoacyl-[acyl-carrier protein] <=> (3R)-3-Hydroxyacyl-[acyl-carrier protein]. (3R)-3-Hydroxyacyl-[acyl-carrier protein] + NADP+ <=> 3-Oxoacyl-[acyl-carrier protein] + NADPH + H+ (R02767, EC 1.1.1.100). Catalysed by 3-oxoacyl-[acyl-carrier protein] reductase: HG718_04335, fabG, HG718_08995, HG718_10890, HG718_12205.
* (3R)-3-Hydroxyacyl-[acyl-carrier protein] <=> trans-2,3-Dehydroacyl-[acyl-carrier protein]. (3R)-3-Hydroxyacyl-[acyl-carrier protein] <=> trans-2,3-Dehydroacyl-[acyl-carrier protein] + H2O (R10208, EC 4.2.1.59). Catalysed by 3-hydroxyacyl-[acyl-carrier protein] dehydratase / trans-2-decenoyl-[acyl-carrier protein] isomerase: fabA; 3-hydroxyacyl-[acyl-carrier-protein] dehydratase: fabZ.
* UDP-N-acetylmuramoyl-L-alanine <=> UDP-N-acetylmuramoyl-L-alanyl-D-glutamate. ATP + UDP-N-acetylmuramoyl-L-alanine + D-Glutamate <=> ADP + Orthophosphate + UDP-N-acetylmuramoyl-L-alanyl-D-glutamate (R02783, EC 6.3.2.9). Catalysed by UDP-N-acetylmuramoylalanine--D-glutamate ligase: HG718_03230.
* UDP-N-acetylmuramoyl-L-alanyl-gamma-D-glutamyl-L-lysine <=> UDPMurNAc(oyl-L-Ala-D-gamma-Glu-L-Lys-D-Ala-D-Ala). ATP + UDP-N-acetylmuramoyl-L-alanyl-gamma-D-glutamyl-L-lysine + D-Alanyl-D-alanine <=> ADP + Orthophosphate + UDPMurNAc(oyl-L-Ala-D-gamma-Glu-L-Lys-D-Ala-D-Ala) (R04573, EC 6.3.2.10). Catalysed by UDP-N-acetylmuramoyl-tripeptide--D-alanyl-D-alanine ligase: HG718_03220.
* UDPMurNAc(oyl-L-Ala-D-gamma-Glu-L-Lys-D-Ala-D-Ala) <=> MurAc(oyl-L-Ala-D-gamma-Glu-L-Lys-D-Ala-D-Ala)-diphospho-undecaprenol. UDPMurNAc(oyl-L-Ala-D-gamma-Glu-L-Lys-D-Ala-D-Ala) + di-trans,poly-cis-Undecaprenyl phosphate <=> UMP + MurAc(oyl-L-Ala-D-gamma-Glu-L-Lys-D-Ala-D-Ala)-diphospho-undecaprenol (R05629, EC 2.7.8.13). Catalysed by phospho-N-acetylmuramoyl-pentapeptide-transferase: HG718_03225.
* MurAc(oyl-L-Ala-D-gamma-Glu-L-Lys-D-Ala-D-Ala)-diphospho-undecaprenol <=> Undecaprenyl-diphospho-N-acetylmuramoyl-(N-acetylglucosamine)-L-alanyl-gamma-D-glutamyl-L-lysyl-D-alanyl-D-alanine. MurAc(oyl-L-Ala-D-gamma-Glu-L-Lys-D-Ala-D-Ala)-diphospho-undecaprenol + UDP-N-acetyl-alpha-D-glucosamine <=> Undecaprenyl-diphospho-N-acetylmuramoyl-(N-acetylglucosamine)-L-alanyl-gamma-D-glutamyl-L-lysyl-D-alanyl-D-alanine + UDP (R05662, EC 2.4.1.227). Catalysed by UDP-N-acetylglucosamine--N-acetylmuramyl-(pentapeptide) pyrophosphoryl-undecaprenol N-acetylglucosamine transferase: murG.
* XTP <=> Xanthosine 5'-phosphate. XTP + H2O <=> Xanthosine 5'-phosphate + Diphosphate (R02720, EC 3.6.1.66). Catalysed by XTP/dITP diphosphohydrolase: rdgB.
* 5-Hydroxyindoleacetaldehyde <=> Serotonin. Serotonin + H2O + Oxygen <=> 5-Hydroxyindoleacetaldehyde + Ammonia + Hydrogen peroxide (R02908, EC 1.4.3.4). Catalysed by monoamine oxidase: HG718_02460.
* Pantetheine <=> Pantetheine 4'-phosphate. ATP + Pantetheine <=> ADP + Pantetheine 4'-phosphate (R02971, EC 2.7.1.33). Catalysed by type III pantothenate kinase: HG718_07670.
* UDP-N-acetylmuramoyl-L-alanine <=> UDP-N-acetylmuramate. ATP + UDP-N-acetylmuramate + L-Alanine <=> ADP + Orthophosphate + UDP-N-acetylmuramoyl-L-alanine (R03193, EC 6.3.2.8). Catalysed by UDP-N-acetylmuramate--alanine ligase: HG718_03245.
* 4-Trimethylammoniobutanal <=> 4-Trimethylammoniobutanoate. 4-Trimethylammoniobutanal + NAD+ + H2O <=> 4-Trimethylammoniobutanoate + NADH + H+ (R03283, EC 1.2.1.3). Catalysed by aldehyde dehydrogenase (NAD+): HG718_10965.
* 2',3'-Cyclic AMP <=> 3'-AMP. 2',3'-Cyclic AMP + H2O <=> 3'-AMP (R03537, EC 3.1.4.16). Catalysed by 2',3'-cyclic-nucleotide 2'-phosphodiesterase: HG718_02005.
* 3'-AMP <=> Adenosine. 3'-AMP + H2O <=> Adenosine + Orthophosphate (R01562, EC 3.1.3.6). Catalysed by 5'/3'-nucleotidase: surE.
* 2',3'-Cyclic UMP <=> 3'-UMP. 2',3'-Cyclic UMP + H2O <=> 3'-UMP (R03538, EC 3.1.4.16). Catalysed by 2',3'-cyclic-nucleotide 2'-phosphodiesterase: HG718_02005.
* 3'-UMP <=> Uridine. 3'-UMP + H2O <=> Uridine + Orthophosphate (R01877, EC 3.1.3.6). Catalysed by 5'/3'-nucleotidase: surE.
* Cyanate <=> Carbamate. Cyanate + H+ + HCO3- <=> CO2 + Carbamate (R03546, EC 4.2.1.104). Catalysed by cyanate lyase: cynS (HG718_09425).
* Carbamate <=> Carbamoyl phosphate. ATP + Carbamate <=> ADP + Carbamoyl phosphate (R01395, EC 6.3.5.5). Catalysed by carbamoyl-phosphate synthase large subunit: carB; carbamoyl-phosphate synthase small subunit: carA.
* L-Selenocysteine <=> L-Alanine + Hydrogen selenide. L-Selenocysteine + Reduced acceptor <=> Hydrogen selenide + L-Alanine + Acceptor (R03599, EC 4.4.1.16). Catalysed by cysteine desulfurase / selenocysteine lyase: HG718_07960.
* Aminoacetone <=> Methylglyoxal. Aminoacetone + H2O + Oxygen <=> Methylglyoxal + Ammonia + Hydrogen peroxide (R02529, EC 1.4.3.4). Catalysed by monoamine oxidase: HG718_02460.
* Phylloquinone <=> Phylloquinol. Phylloquinone + NADH + H+ <=> Phylloquinol + NAD+ (R03816, EC 1.6.5.2). Catalysed by NAD(P)H dehydrogenase (quinone): HG718_11050.
* Glutaminyl-tRNA <=> L-Glutamyl-tRNA(Gln). Glutaminyl-tRNA + L-Glutamate + Orthophosphate + ADP <=> L-Glutamyl-tRNA(Gln) + L-Glutamine + ATP + H2O (R03905, EC 6.3.5.7). Catalysed by aspartyl-tRNA(Asn)/glutamyl-tRNA(Gln) amidotransferase subunit A: gatA (HG718_05505), HG718_13720; aspartyl-tRNA(Asn)/glutamyl-tRNA(Gln) amidotransferase subunit B: gatB (HG718_05510); aspartyl-tRNA(Asn)/glutamyl-tRNA(Gln) amidotransferase subunit C: gatC (HG718_05500).
* 2',3'-Cyclic CMP <=> 3'-CMP. 2',3'-Cyclic CMP + H2O <=> 3'-CMP (R03929, EC 3.1.4.16). Catalysed by 2',3'-cyclic-nucleotide 2'-phosphodiesterase: HG718_02005.
* 3'-CMP <=> Cytidine. 3'-CMP + H2O <=> Cytidine + Orthophosphate (R02370, EC 3.1.3.6). Catalysed by 5'/3'-nucleotidase: surE.
* 3-Hydroxyisovaleryl-CoA <=> 3-Methylcrotonyl-CoA. 3-Hydroxyisovaleryl-CoA <=> 3-Methylcrotonyl-CoA + H2O (R04137, EC 4.2.1.17). Catalysed by enoyl-CoA hydratase: HG718_12975; 3-hydroxyacyl-CoA dehydrogenase / enoyl-CoA hydratase / 3-hydroxybutyryl-CoA epimerase: HG718_11255.
* (2S,3S)-3-Hydroxy-2-methylbutanoyl-CoA <=> 2-Methylacetoacetyl-CoA. (2S,3S)-3-Hydroxy-2-methylbutanoyl-CoA + NAD+ <=> 2-Methylacetoacetyl-CoA + NADH + H+ (R04203, EC 1.1.1.35). Catalysed by 3-hydroxyacyl-CoA dehydrogenase / enoyl-CoA hydratase / 3-hydroxybutyryl-CoA epimerase: HG718_11255.
* (2S,3S)-3-Hydroxy-2-methylbutanoyl-CoA <=> 2-Methylbut-2-enoyl-CoA. (2S,3S)-3-Hydroxy-2-methylbutanoyl-CoA <=> 2-Methylbut-2-enoyl-CoA + H2O (R04204, EC 4.2.1.17). Catalysed by enoyl-CoA hydratase: HG718_12975; 3-hydroxyacyl-CoA dehydrogenase / enoyl-CoA hydratase / 3-hydroxybutyryl-CoA epimerase: HG718_11255.
* 2-Methylbut-2-enoyl-CoA <=> (S)-2-Methylbutanoyl-CoA. (S)-2-Methylbutanoyl-CoA + Acceptor <=> 2-Methylbut-2-enoyl-CoA + Reduced acceptor (R03172, EC 1.3.8.1, 1.3.8.7). Catalysed by butyryl-CoA dehydrogenase: HG718_15385; acyl-CoA dehydrogenase: HG718_00880, HG718_04710, HG718_07185, HG718_08985, HG718_10405, HG718_10865, HG718_11160, HG718_11595.
* O-1-Alk-1-enyl-2-acyl-sn-glycero-3-phosphoethanolamine <=> 2-Acyl-1-(1-alkenyl)-sn-glycero-3-phosphate. O-1-Alk-1-enyl-2-acyl-sn-glycero-3-phosphoethanolamine + H2O <=> 2-Acyl-1-(1-alkenyl)-sn-glycero-3-phosphate + Ethanolamine (R07385, EC 3.1.4.4). Catalysed by phospholipase D1/2: HG718_09560.
* Phenylpropanoate <=> cis-3-(Carboxy-ethyl)-3,5-cyclo-hexadiene-1,2-diol. Phenylpropanoate + Oxygen + NADH + H+ <=> cis-3-(Carboxy-ethyl)-3,5-cyclo-hexadiene-1,2-diol + NAD+ (R06782, EC 1.14.12.19). Catalysed by 3-phenylpropionate/trans-cinnamate dioxygenase ferredoxin reductase component: HG718_11980.
* 5-Hydroxyindoleacetaldehyde <=> 5-Hydroxyindoleacetate. 5-Hydroxyindoleacetaldehyde + NAD+ + H2O <=> 5-Hydroxyindoleacetate + H+ + NADH (R04903, EC 1.2.1.3). Catalysed by aldehyde dehydrogenase (NAD+): HG718_10965.
* 5-Hydroxykynurenamine <=> 4,6-Dihydroxyquinoline. 5-Hydroxykynurenamine + H2O + Oxygen <=> 4,6-Dihydroxyquinoline + Ammonia + Hydrogen peroxide + H2O (R04908, EC 1.4.3.4). Catalysed by monoamine oxidase: HG718_02460.
* L-Selenocystathionine <=> Selenohomocysteine. L-Selenocystathionine + H2O <=> Selenohomocysteine + Ammonia + Pyruvate (R04941, EC 4.4.1.13). Catalysed by cysteine-S-conjugate beta-lyase: metC.
* Selenohomocysteine <=> L-Selenomethionine. Selenohomocysteine + 5-Methyltetrahydropteroyltri-L-glutamate <=> L-Selenomethionine + Tetrahydropteroyltri-L-glutamate (R09365, EC 2.1.1.13, 2.1.1.14). Catalysed by 5-methyltetrahydrofolate--homocysteine methyltransferase: HG718_03625, metH; 5-methyltetrahydropteroyltriglutamate--homocysteine methyltransferase: metE.
* L-Selenomethionine <=> Selenomethionyl-tRNA(Met). ATP + L-Selenomethionine + tRNA(Met) <=> AMP + Diphosphate + Selenomethionyl-tRNA(Met) (R04773, EC 6.1.1.10). Catalysed by methionyl-tRNA synthetase: HG718_07020.
* 2',3'-Cyclic GMP <=> Guanosine 3'-phosphate. 2',3'-Cyclic GMP + H2O <=> Guanosine 3'-phosphate (R05135, EC 3.1.4.16). Catalysed by 2',3'-cyclic-nucleotide 2'-phosphodiesterase: HG718_02005.
* Guanosine 3'-phosphate <=> Guanosine. Guanosine 3'-phosphate + H2O <=> Guanosine + Orthophosphate (R02148, EC 3.1.3.6). Catalysed by 5'/3'-nucleotidase: surE.
* trans-3-Chloroacrylic acid <=> trans-3-Chloroallyl aldehyde. trans-3-Chloroallyl aldehyde + H2O <=> trans-3-Chloroacrylic acid + 2 H+ (R05237, EC 1.2.1.3). Catalysed by aldehyde dehydrogenase (NAD+): HG718_10965.
* trans-3-Chloroallyl aldehyde <=> trans-3-Chloro-2-propene-1-ol. trans-3-Chloro-2-propene-1-ol + NAD+ <=> trans-3-Chloroallyl aldehyde + NADH + H+ (R05233, EC 1.1.1.1). Catalysed by S-(hydroxymethyl)glutathione dehydrogenase / alcohol dehydrogenase: HG718_06690; alcohol dehydrogenase, propanol-preferring: HG718_08240.
* trans-3-Chloro-2-propene-1-ol <=> trans-1,3-Dichloropropene. trans-1,3-Dichloropropene + H2O <=> trans-3-Chloro-2-propene-1-ol + Hydrochloric acid (R05367, EC 3.8.1.5). Catalysed by haloalkane dehalogenase: HG718_00320, HG718_02435, HG718_10970.
* cis-3-Chloroacrylic acid <=> cis-3-Chloroallyl aldehyde. cis-3-Chloroallyl aldehyde + H2O <=> cis-3-Chloroacrylic acid + 2 H+ (R05238, EC 1.2.1.3). Catalysed by aldehyde dehydrogenase (NAD+): HG718_10965.
* cis-3-Chloroallyl aldehyde <=> cis-3-Chloro-2-propene-1-ol. cis-3-Chloro-2-propene-1-ol + NAD+ <=> cis-3-Chloroallyl aldehyde + NADH + H+ (R05234, EC 1.1.1.1). Catalysed by S-(hydroxymethyl)glutathione dehydrogenase / alcohol dehydrogenase: HG718_06690; alcohol dehydrogenase, propanol-preferring: HG718_08240.
* cis-3-Chloro-2-propene-1-ol <=> cis-1,3-Dichloropropene. cis-1,3-Dichloropropene + H2O <=> cis-3-Chloro-2-propene-1-ol + Hydrochloric acid (R05368, EC 3.8.1.5). Catalysed by haloalkane dehalogenase: HG718_00320, HG718_02435, HG718_10970.
* Chloroacetic acid <=> Chloroacetaldehyde. Chloroacetaldehyde + NAD+ + H2O <=> Chloroacetic acid + NADH + H+ (R05286, EC 1.2.1.3). Catalysed by aldehyde dehydrogenase (NAD+): HG718_10965.
* 2-Chloroethanol <=> 1,2-Dichloroethane. 1,2-Dichloroethane + H2O <=> 2-Chloroethanol + Hydrochloric acid (R05284, EC 3.8.1.5). Catalysed by haloalkane dehalogenase: HG718_00320, HG718_02435, HG718_10970.
* Chloroacetic acid <=> Glycolate. Chloroacetic acid + H2O <=> Glycolate + Hydrochloric acid (R05287, EC 3.8.1.2). Catalysed by 2-haloacid dehalogenase: HG718_01715.
* Adipyl-CoA <=> 5-Carboxy-2-pentenoyl-CoA. Adipyl-CoA + FAD <=> 5-Carboxy-2-pentenoyl-CoA + FADH2 (R06943, EC 1.3.99.-). Catalysed by acyl-CoA dehydrogenase: HG718_08655.
* cis-2-Chloro-4-carboxymethylenebut-2-en-1,4-olide <=> 2-Chloromaleylacetate. cis-2-Chloro-4-carboxymethylenebut-2-en-1,4-olide + H2O <=> 2-Chloromaleylacetate (R05511, EC 3.1.1.45). Catalysed by carboxymethylenebutenolidase: HG718_02700, HG718_13555.
* L-Allothreonine <=> Glycine. L-Allothreonine <=> Glycine + Acetaldehyde (R06171, EC 4.1.2.48). Catalysed by threonine aldolase: HG718_01470.
* 4-Fluoromuconolactone <=> 2-Maleylacetate. 4-Fluoromuconolactone + H2O <=> 2-Maleylacetate + Hydrofluoric acid (R08121, EC 3.1.1.45). Catalysed by carboxymethylenebutenolidase: HG718_02700, HG718_13555.
* (S)-2-Aminobutanoate <=> 2-Oxobutanoate. (S)-2-Aminobutanoate + 2-Oxoglutarate <=> 2-Oxobutanoate + L-Glutamate (R10991, EC 2.6.1.42). Catalysed by branched-chain amino acid aminotransferase: HG718_00125, HG718_02795.
* (S)-2-Aminobutanoate <=> gamma-L-Glutamyl-L-2-aminobutyrate. ATP + L-Glutamate + (S)-2-Aminobutanoate <=> ADP + Orthophosphate + gamma-L-Glutamyl-L-2-aminobutyrate (R10993, EC 6.3.2.2). Catalysed by glutamate---cysteine ligase: HG718_10280.
* gamma-L-Glutamyl-L-2-aminobutyrate <=> Ophthalmate. ATP + gamma-L-Glutamyl-L-2-aminobutyrate + Glycine <=> ADP + Orthophosphate + Ophthalmate (R10994, EC 6.3.2.3). Catalysed by glutathione synthase: gshB.
* H. pylori KDO2-lipid IVA <=> Stearoyl-KDO2-lipid IVA. Octadecanoyl-[acyl-carrier protein] + H. pylori KDO2-lipid IVA <=> Stearoyl-KDO2-lipid IVA + Acyl-carrier protein (R12193, EC 2.3.1.-). Catalysed by Kdo2-lipid IVA lauroyltransferase/acyltransferase: HG718_10355.
* Acyl-[acyl-carrier protein] <=> Acyl phosphate. Acyl-[acyl-carrier protein] + Orthophosphate <=> Acyl phosphate + Acyl-carrier protein (R12240, EC 2.3.1.274). Catalysed by phosphate acyltransferase: plsX (HG718_05925).
* D-Cysteate <=> Pyruvate. D-Cysteate + H2O <=> Pyruvate + HSO3- + Ammonia (R13759). Catalysed by L-cysteate sulfo-lyase: HG718_08940.
* Acyl-[acyl-carrier protein] + Malonyl-[acyl-carrier protein] <=> 3-Oxoacyl-[acyl-carrier protein] + CO2 + Acyl-carrier protein (R02768, EC 2.3.1.179, 2.3.1.41). Catalysed by 3-oxoacyl-[acyl-carrier-protein] synthase I: fabB; 3-oxoacyl-[acyl-carrier-protein] synthase II: fabF.
* 1,3,4,6-Tetrachloro-1,4-cyclohexadiene + H2O <=> 2,4,5-Trichloro-2,5-cyclohexadiene-1-ol + Hydrochloric acid (R05369, EC 3.8.1.5). Catalysed by haloalkane dehalogenase: HG718_00320, HG718_02435, HG718_10970.
* 2,4,5-Trichloro-2,5-cyclohexadiene-1-ol + H2O <=> 2,5-Dichloro-2,5-cyclohexadiene-1,4-diol + Hydrochloric acid (R05370, EC 3.8.1.5). Catalysed by haloalkane dehalogenase: HG718_00320, HG718_02435, HG718_10970.

Other genes on the map
* ccoN (HG718_01475): cytochrome-c oxidase, cbb3-type subunit I [K00404; EC 7.1.1.9]
* ccoO (HG718_01480): cytochrome-c oxidase, cbb3-type subunit II [K00405]
* ccoP (HG718_01490): cytochrome-c oxidase, cbb3-type subunit III [K00406]
* HG718_01485: cbb3-type cytochrome c oxidase subunit 3 [K00407]
* petA (HG718_02665): ubiquinol-cytochrome c reductase iron-sulfur subunit [K00411; EC 7.1.1.8]
* HG718_02670: cytochrome b [K00412]
* HG718_02675: cytochrome c1 [K00413]
* HG718_03120: nuclear transport factor 2 family protein [K01822; EC 5.3.3.1]
* HG718_10115: F0F1 ATP synthase subunit A [K02108]
* HG718_10125: F0F1 ATP synthase subunit B [K02109]
* HG718_10130: ATP F0F1 synthase subunit B [K02109]
* HG718_10120: F0F1 ATP synthase subunit C [K02110]
* HG718_14940: F0F1 ATP synthase subunit alpha [K02111; EC 7.1.2.2, 7.2.2.1]
* atpD (HG718_14950): F0F1 ATP synthase subunit beta [K02112; EC 7.1.2.2, 7.2.2.1]
* HG718_14935: F0F1 ATP synthase subunit delta [K02113]
* HG718_14955: F0F1 ATP synthase subunit epsilon [K02114]
* HG718_14945: F0F1 ATP synthase subunit gamma [K02115]
* HG718_10235: cytochrome c oxidase assembly protein [K02258]
* ctaD (HG718_10250): cytochrome c oxidase subunit I [K02274; EC 7.1.1.9]
* coxB (HG718_10255): cytochrome c oxidase subunit II [K02275; EC 7.1.1.9]
* HG718_10230: cytochrome c oxidase subunit 3 [K02276; EC 7.1.1.9]
* HG718_03210: penicillin-binding protein 2 [K03587; EC 3.4.16.4]
* mtgA (HG718_12800): monofunctional biosynthetic peptidoglycan transglycosylase [K03814; EC 2.4.99.28]
* HG718_08040: penicillin-binding protein 1A [K05366; EC 2.4.99.28, 3.4.16.4]
* HG718_09050: PBP1A family penicillin-binding protein [K05366; EC 2.4.99.28, 3.4.16.4]
* HG718_12920: PBP1A family penicillin-binding protein [K05366; EC 2.4.99.28, 3.4.16.4]
* mrdA (HG718_03525): penicillin-binding protein 2 [K05515; EC 3.4.16.4]
* HG718_07035: D-alanyl-D-alanine carboxypeptidase [K07258; EC 3.4.16.4]
* HG718_03720: cytochrome c family protein [K08738]
* HG718_13840: c-type cytochrome [K08738]
* HG718_11000: LLM class flavin-dependent oxidoreductase [K26058; EC 1.14.14.181]

Modules complete in this genome
* Valine/isoleucine biosynthesis, pyruvate => valine / 2-oxobutanoate => isoleucine (M00019)
* Serine biosynthesis, glycerate-3P => serine (M00020)
* Cysteine biosynthesis, serine => cysteine (M00021)
* Shikimate pathway, phosphoenolpyruvate + erythrose-4P => chorismate (M00022)
* Tryptophan biosynthesis, chorismate => tryptophan (M00023)
* Ornithine biosynthesis, glutamate => ornithine (M00028)
* De novo purine biosynthesis, PRPP + glutamine => IMP (M00048)
* Adenine ribonucleotide biosynthesis, IMP => ADP,ATP (M00049)
* Guanine ribonucleotide biosynthesis, IMP => GDP,GTP (M00050)
* Pyrimidine ribonucleotide biosynthesis, UMP => UDP/UTP,CDP/CTP (M00052)
* Cytochrome c oxidase, cbb3-type (M00156)
* Ectoine biosynthesis, aspartate => ectoine (M00033)
* Deoxyribonucleotide biosynthesis, ADP/GDP/CDP/UDP => dATP/dGTP/dCTP/dUTP (M00053)
* ADP-LDmanHep biosynthesis, sedoheptulose-7P => ADP-LDmanHep (M00064)
* NADH:quinone oxidoreductase, prokaryotes (M00144)
* Succinate dehydrogenase, prokaryotes (M00149)
* Citrate cycle, first carbon oxidation, oxaloacetate => 2-oxoglutarate (M00010)
* Citrate cycle, second carbon oxidation, 2-oxoglutarate => oxaloacetate (M00011)
* Glyoxylate cycle (M00012)
* Glycolysis, core module involving three-carbon compounds (M00002)
* Gluconeogenesis, oxaloacetate => fructose-6P (M00003)
* PRPP biosynthesis, ribose-5P => PRPP (M00005)
* Glycolysis (Embden-Meyerhof pathway), glucose => pyruvate (M00001)
* NAD biosynthesis, aspartate => quinolinate => NAD (M00115)
* Glutathione biosynthesis, glutamate => glutathione (M00118)
* Pentose phosphate pathway, non-oxidative phase, fructose-6P => ribose-5P (M00007)
* Citrate cycle (TCA cycle, Krebs cycle) (M00009)
* Proline biosynthesis, glutamate => proline (M00015)
* Lysine biosynthesis, succinyl-DAP pathway, aspartate => lysine (M00016)
* Threonine biosynthesis, aspartate => homoserine => threonine (M00018)
* Coenzyme A biosynthesis, pantothenate => CoA (M00120)
* Biotin biosynthesis, pimeloyl-ACP/CoA => biotin (M00123)
* Cytochrome bc1 complex respiratory unit (M00151)
* Cytochrome c oxidase, prokaryotes (M00155)
* UDP-Glc biosynthesis, Glc => UDP-Glc (M00549)
* Glycine cleavage system (M00621)
* Assimilatory nitrate reduction, nitrate => ammonia (M00531)
* Isoleucine biosynthesis, threonine => 2-oxobutanoate => isoleucine (M00570)
* F-type ATPase, prokaryotes and chloroplasts (M00157)
* Leucine biosynthesis, 2-oxoisovalerate => 2-oxoisocaproate (M00432)
* Fatty acid biosynthesis, initiation (M00082)
* Fatty acid biosynthesis, elongation (M00083)
* Pyruvate oxidation, pyruvate => acetyl-CoA (M00307)
* beta-Oxidation (M00087)
* Phosphatidylcholine (PC) biosynthesis, PE => PC (M00091)
* Phosphatidylethanolamine (PE) biosynthesis, PA => PS => PE (M00093)
* CAM (Crassulacean acid metabolism), light (M00169)
* Arginine biosynthesis, ornithine => arginine (M00844)
* Lipoic acid biosynthesis, plants and bacteria, octanoyl-ACP => dihydrolipoyl-E2/H (M00881)
* Molybdenum cofactor biosynthesis, GTP => molybdenum cofactor (M00880)
* Pyrimidine deoxyribonucleotide biosynthesis, UDP => dTTP (M00938)
* UDP-GlcNAc biosynthesis, prokaryotes, Fru-6P => UDP-GlcNAc (M00909)
* UDP-MurNAc biosynthesis, Fru-6P => UDP-MurNAc (M00995)
* PreQ1 biosynthesis, GTP => 7-Aminomethyl-7-deazaguanine (M00988)
* UDP-GlcA/GalA biosynthesis, UDP-Glc => UDP-GlcA => UDP-GalA (M00999)
* UDP-ManNAc3NAcA biosynthesis, UDP-GlcNAc => UDP-ManNAc3NAcA (M01035)
* GDP-D-Rha4N biosynthesis, Fru-6P => GDP-D-Rha4N (M01006)
* Methylcitrate cycle (M00982)
* GDP-Man biosynthesis, Fru-6P => GDP-Man (M01000)
